One subsystem of AGORA2 Salmonella enterica subsp enterica serovar Dublin str CT 02021853, a genome-scale metabolic model of Salmonella enterica subsp enterica serovar Dublin str CT 02021853, version 2.01: 14 reactions and 21 genes.

1. 4-amino-5-hydroxymethyl-2-methylpyrimidine synthetase
   5-amino-1-(5-phospho-D-ribosyl)imidazole + H2O -> 4-Amino-5-hydroxymethyl-2-methylpyrimidine + glycolaldehyde + 0.5 O2 + phosphate  (cytosol)
   Genes: SED_RS21960

2. hydroxymethylpyrimidine kinase (ATP), EC 2.7.1.49
   4-Amino-5-hydroxymethyl-2-methylpyrimidine + ATP -> 4-Amino-2-methyl-5-phosphomethylpyrimidine + ADP + H+  (cytosol)
   Genes: SED_RS12265

3. phosphomethylpyrimidine kinase, EC 2.7.4.7
   4-Amino-2-methyl-5-phosphomethylpyrimidine + ATP -> 2-Methyl-4-amino-5-hydroxymethylpyrimidine diphosphate + ADP  (cytosol)
   Genes: 439851.8.2490_18.peg

4. thiamine-phosphate diphosphorylase, EC 2.5.1.3
   2-Methyl-4-amino-5-hydroxymethylpyrimidine diphosphate + 4-Methyl-5-(2-phosphoethyl)-thiazole + H+ -> Diphosphate + Thiamin monophosphate  (cytosol)
   Genes: SED_RS21955

5. thiamine-phosphate kinase, EC 2.7.4.16
   ATP + Thiamin monophosphate -> ADP + Thiamine diphosphate  (cytosol)
   Genes: WP_000742083.1 or SED_RS02585

6. Thiamine-phosphate diphosphorylase
   2-Methyl-4-amino-5-hydroxymethylpyrimidine diphosphate + 4-Methyl-5-[2-(phosphonooxy)ethyl]-1,3-thiazole-2-carboxylate + 2 H+ <-> CO2 + Diphosphate + Thiamin monophosphate  (cytosol)
   Genes: 439851.8.4469_5.peg

7. 4-amino-2-methyl-5-phosphomethylpyrimidine synthetase
   5-amino-1-(5-phospho-D-ribosyl)imidazole + H2O + NAD+ -> 4-Amino-2-methyl-5-phosphomethylpyrimidine + 2 Formate + 3 H+ + NADH  (cytosol)

8. 4-amino-2-methyl-5-phosphomethylpyrimidine synthetase
   5-amino-1-(5-phospho-D-ribosyl)imidazole + S-Adenosyl-L-methionine -> 4-Amino-2-methyl-5-phosphomethylpyrimidine + carbon monoxide + 5-Deoxyadenosine + Formate + 2 H+ + L-methionine  (cytosol)
   Genes: 439851.8.4470_16.peg

9. tRNA uracil 4-sulfurtransferase
   Adenylyl-[ThiS protein] + S-sulfanylcysteine-[IscS protein] + NADPH <-> AMP + HS-[IscS protein] + NADP+ + Thiocarboxy-[ThiS protein]  (cytosol)
   Genes: 439851.8.542_21.peg

10. Thiazole synthase
   1-deoxy-D-xylulose 5-phosphate + Iminoglycine + Thiocarboxy-[ThiS protein] <-> 2-[(2R,5Z)-2-Carboxy-4-methylthiazol-5(2H)-ylidene]ethyl phosphate + 2 H2O + H+ + [ThiS protein]  (cytosol)
   Genes: 439851.8.4466.peg

11. thiazole phosphate synthesis
   ATP + L-cysteine + 1-deoxy-D-xylulose 5-phosphate + L-tyrosine -> 4-Hydroxy-benzyl alcohol + 4-Methyl-5-(2-phosphoethyl)-thiazole + L-alanine + AMP + CO2 + H2O + H+ + Diphosphate  (cytosol)
   Genes: SED_RS21950 and unknown genes and WP_000143871.1 and SED_RS21940 and (SED_RS21945 or WP_001166833.1)

12. thiamine kinase, EC 2.7.1.89
   ATP + Thiamin -> ADP + H+ + Thiamin monophosphate  (cytosol)
   Genes: WP_001257327.1 or SED_RS10710

13. thiaminase, EC 3.5.99.2
   H2O + Thiamin -> 4-Amino-5-hydroxymethyl-2-methylpyrimidine + 4-Methyl-5-(2-hydroxyethyl)-thiazole + H+  (cytosol)
   Genes: WP_001237059.1 or SED_RS04155

14. hydroxyethylthiazole kinase, EC 2.7.1.50
   4-Methyl-5-(2-hydroxyethyl)-thiazole + ATP -> 4-Methyl-5-(2-phosphoethyl)-thiazole + ADP + H+  (cytosol)
   Genes: WP_001182156.1 or SED_RS12270

Genes: SED_RS21960, 439851.8.4470_16.peg, 439851.8.4466.peg, WP_001182156.1, SED_RS12270, SED_RS12265, 439851.8.2490_18.peg, 439851.8.542_21.peg, SED_RS21950, WP_000143871.1, SED_RS21940, SED_RS21945, WP_001166833.1, WP_001257327.1, SED_RS10710, WP_001237059.1, SED_RS04155, WP_000742083.1, SED_RS02585, SED_RS21955, 439851.8.4469_5.peg

Subsystem: Thiamine metabolism